243276.9 (emmamglass/PATHGENN), a genome-scale metabolic model of Treponema pallidum subsp. pallidum str. Nichols: subsystems with one or two reactions
The model file names no subsystems; reactions are grouped by the subsystem or pathway that their identifiers have in BiGG, VMH, KEGG or MetaCyc, so a group may be only a fragment of its pathway.
The model names genes by KEGG entries, such as tpw:TPANIC_0560. These are probably homologs, not this organism's own genes.

1. Transketolase, Putative, EC 2.2.1.1
   D-fructose-6-phosphate + Glyceraldehyde3-phosphate ⇌ D-Xylulose5-phosphate + D-Erythrose4-phosphate  (cytosol)
   Genes: tpw:TPANIC_0560
2. Sedoheptulose 1,7-Bisphosphate D-Glyceraldehyde-3-Phosphate-Lyase, EC 4.1.2.-, 4.1.2.13
   Glycerone-phosphate + D-Erythrose4-phosphate ⇌ Sedoheptulose 1,7-bisphosphate  (cytosol)
   Genes: tpa:TP_0662
Subsystem: Carbon fixation in photosynthetic organisms

1. Nadh-Dependent Fumarate Reductase, EC 1.3.1.6
   NAD + Succinate ⇌ NADH + Fumarate + H+  (cytosol)
   Genes: aae:aq_835
Subsystem: Carbon fixation pathways in prokaryotes

1. Glu-Trna(Gln):L-Glutamine Amido-Ligase(Adp-Forming), EC 6.3.5.7
   L-Glutamine + Glu-tRNA(Gln) + H2O + ATP ⇌ L-Glutamate + Gln-tRNA(Gln) + ADP + Phosphate + H+  (cytosol)
   Genes: tpa:TP_1020 or tpa:TP_1019 or tpa:TP_1021
2. Asp-tRNA(Asn):L-glutamine amido-ligase (ADP-forming), EC 6.3.5.6
   Asn-tRNA(Asn) + ADP + Phosphate + L-Glutamate + 2 H+ ⇌ Asp-tRNA(Asn) + H2O + ATP + L-Glutamine  (cytosol)
   Genes: tpa:TP_1020 or tpa:TP_1019 or tpa:TP_1021
Subsystem: Aminoacyl-tRNA biosynthesis

1. ATP:carbamate phosphotransferase, EC 2.7.2.2
   Carbamate + ATP ⇌ ADP + Carbamoylphosphate  (cytosol)
   Genes: ctc:CTC_01706 or haxi:HAALTHF_04080n
2. reduced ferredoxin:dinitrogen oxidoreductase (ATP-hydrolysing), EC 1.18.6.1
   N2 + 8 Reducedferredoxin + 16 H2O + 16 ATP ⇌ 8 Oxidizedferredoxin + H2 + 16 ADP + 16 Phosphate + 2 NH3 + 6 H+  (cytosol)
   Genes: mzi:HWN40_01995
Subsystem: Nitrogen metabolism

1. Reduced Ferredoxin:Acetylene Oxidoreductase (Atp-Hydrolysing), EC 1.18.6.1
   Ethyne + H2O + ATP + H+ + Reducedferredoxin ⇌ Ethylene + ADP + Phosphate + Oxidizedferredoxin  (cytosol)
   Genes: mzi:HWN40_01995
2. cis-3-Chloro-2-propene-1-ol:NAD+ oxidoreductase, EC 1.1.1.1
   cis-3-Chloro-2-propene-1-ol + NAD ⇌ cis-3-Chloroallyl aldehyde + NADH + H+  (cytosol)
   Genes: calo:Cal7507_3911
Subsystem: Chloroalkane and chloroalkene degradation

1. Malonyl-CoA Decarboxylase, EC 4.1.1.9
   Malonyl-CoA + H+ → Acetyl-CoA + CO2  (cytosol)
   Genes: sme:SMa0151
Subsystem: beta-Alanine metabolism

1. 3'-Phospho-5'-Adenylyl Sulfate 3'-Phosphohydrolase, EC 3.1.3.7
   3-phosphoadenylylsulfate + H2O → APS + Phosphate  (cytosol)
   Genes: tpa:TP_0436 or tye:THEYE_A1886
2. Methanethiol:oxygen oxidoreductase, EC 1.8.3.4
   H2O + O2 + MTTL → H2O2 + Formaldehyde + H+ + H2S  (cytosol)
Subsystem: Sulfur metabolism

1. Xylulokinase, EC 2.7.1.17
   D-Lyxulose + ATP ⇌ D-Xylulose5-phosphate + ADP + H+  (cytosol)
   Genes: scd:Spica_0274
Subsystem: Pentose and glucuronate interconversions

1. Phosphoenolpyruvate:glycerone phosphotransferase, EC 2.7.1.121
   Glycerone + Phosphoenolpyruvate → Pyruvate + Glycerone-phosphate  (cytosol)
   Genes: mant:BHD05_11420
Subsystem: glycerol degradation V

1. Biotin:CoA ligase (AMP-forming), EC 6.2.1.11, 6.3.4.10, 6.3.4.11
   BIOT + ATP → Biotinyl-5-AMP + PPi  (cytosol)
   Genes: tpa:TP_0357 or dga:DEGR_01000
2. Biotinyl-5'-AMP:apo-[carboxylase] ligase (AMP-forming), EC 6.3.4.10, 6.3.4.11, 6.3.4.15
   Apo-[carboxylase] + Biotinyl-5-AMP ⇌ Holo-[carboxylase] + AMP + 2 H+  (cytosol)
   Genes: tpa:TP_0357 or dga:DEGR_01000
Subsystem: Biotin metabolism

1. 4-isopropenyl-7-methyloxepan-2-one lactonohydrolase, EC 3.1.1.83
   (4S,7R)-4-Isopropenyl-7-methyl-2-oxo-oxepanone + H2O → (3S)-6-Hydroxy-3-isopropenyl-heptanoate + H+  (cytosol)
   Genes: tpw:TPANIC_0935
Subsystem: Limonene and pinene degradation

1. epsilon-Caprolactone lactonohydrolase, EC 3.1.1.-, 3.1.1.17
   2-Oxepanone + H2O → 6-Hydroxyhexanoate + H+  (cytosol)
   Genes: tpw:TPANIC_0935
Subsystem: Caprolactam degradation

1. Hexokinase, EC 2.7.1.1, 2.7.1.2
   ATP + D-Glucose ⇌ D-glucose-6-phosphate + ADP + H+  (cytosol)
   Genes: tpa:TP_0505
Subsystem: Streptomycin biosynthesis

1. vanillin:NAD oxidoreductase, EC 1.2.1.67
   Vanillin + H2O + NAD ⇌ Vanillate + NADH + 2 H+  (cytosol)
   Genes: pstg:E8M01_18255
2. Acylamide aminohydrolase, EC 3.5.1.4
   Benzamide + H2O → Benzoate + NH3  (cytosol)
   Genes: vei:Veis_0353
Subsystem: Aminobenzoate degradation

1. Acyl-Coenzyme A Ligase, EC 6.2.1.3
   Palmitate + ATP + CoA → Palmitoyl-CoA + PPi + AMP + H+  (cytosol)
   Genes: tpa:TP_0145 or tpl:TPCCA_0812
Subsystem: Fatty acid biosynthesis

1. rxn04448, EC 4.2.1.144
   AminoDHS → AHBA + H2O + H+  (cytosol)
   Genes: bvo:Pan97_19970
2. 1-deoxy-1-imino-D-erythrose 4-phosphate synthase, EC 2.2.1.1
   Aminofructose 6-phosphate + ribose-5-phosphate ⇌ Iminoerythrose 4-phosphate + Sedoheptulose7-phosphate  (cytosol)
   Genes: tpw:TPANIC_0560
Subsystem: Biosynthesis of ansamycins

1. PTAALT-RXN, EC 2.3.1.-, 2.3.1.222, 2.3.1.8
   Propionyl-CoA + Phosphate ⇌ Propionyl phosphate + CoA  (cytosol)
   Genes: tpa:TP_0094
2. ATP:propanoate phosphotransferase, EC 2.7.2.1, 2.7.2.15
   Propionate + ATP ⇌ ADP + Propionyl phosphate  (cytosol)
   Genes: tpa:TP_0476
Subsystem: Propanoate metabolism

1. Acetyl-Coa:Phosphate Acetyltransferase, EC 2.3.1.8
   Phosphate + Acetyl-CoA ⇌ Acetylphosphate + CoA  (cytosol)
   Genes: tpa:TP_0094
2. Acetate Kinase (Ec:2.7.2.1), EC 2.7.2.15
   Acetate + ATP ⇌ ADP + Acetylphosphate  (cytosol)
   Genes: tpa:TP_0476
Subsystem: Taurine and hypotaurine metabolism

1. GLUTAMIDOTRANS-RXN, EC 2.4.2.-, 4.1.3.-, 4.3.2.10
   phosphoribulosylformimino-AICAR-phosphate + L-Glutamine → D-erythro-imidazol-glycerol-phosphate + AICAR + L-Glutamate + H+  (cytosol)
   Genes: rsy:RSUY_05230
Subsystem: Histidine metabolism

1. Udp-2,3-Bis(3-Hydroxytetradecanoyl)Glucosamine:2,3-Bis-(3-Hydroxytetradecanoyl)-Alpha-D-Glucosaminyl-1-Phosphate 2,3-Bis(3-Hydroxytetradecanoyl)-Glucosaminyltransferase, EC 2.4.1.182
   UDP-2,3-bis(3-hydroxytetradecanoyl)glucosamine + Lipid X ⇌ Lipid A disaccharide + UDP  (cytosol)
   Genes: bacc:BRDCF_p905
Subsystem: Lipopolysaccharide biosynthesis

1. Acrylamidase, EC 3.5.1.4
   Acrylamide + H2O → Acrylate + NH3  (cytosol)
   Genes: vei:Veis_0353
Subsystem: Styrene degradation

1. Indole Acetamide Hydrolase, EC 3.5.1.4
   Indole-3-acetamide + H2O → Indoleacetate + NH3  (cytosol)
   Genes: vei:Veis_0353
Subsystem: Tryptophan metabolism

1. Alcohol:Nad+ Oxidoreductase, EC 1.1.1.1
   (2-Naphthyl)methanol + NAD ⇌ 2-Naphthaldehyde + NADH + H+  (cytosol)
   Genes: calo:Cal7507_3911
2. 1-Hydroxymethylnaphthalene:Nad+ Oxidoreductase, EC 1.1.1.1
   1-Naphthalenemethanol + NAD ⇌ 1-Naphthaldehyde + NADH + H+  (cytosol)
   Genes: calo:Cal7507_3911
Subsystem: Naphthalene degradation

1. primary_alcohol:NAD+ oxidoreductase, EC 1.1.1.1, 1.1.1.71
   1-Alcohol + NAD ⇌ RCHO + NADH + H+  (cytosol)
   Genes: calo:Cal7507_3911
Subsystem: Fatty Acid Degradation

1. 3,4-Dihydroxyphenylglycolaldehyde Reductase, EC 1.1.1.1
   3,4-Dihydroxymandelaldehyde + NADH + H+ ⇌ 3,4-Dihydroxyphenylethyleneglycol + NAD  (cytosol)
   Genes: calo:Cal7507_3911
2. 4-Hydroxyphenylpyruvate:oxygen oxidoreductase (decarboxylating), EC 1.2.3.13
   2 p-hydroxyphenylpyruvate + O2 → 2 4-Hydroxyphenylacetate + 2 CO2  (cytosol)
Subsystem: Tyrosine metabolism

1. butanal dehydrogenase, EC 1.2.1.10, 1.2.1.57, 1.2.1.87
   Butanal + NAD + CoA ⇌ Butyryl-CoA + NADH + H+  (cytosol)
   Genes: calo:Cal7507_3911
Subsystem: Butanoate metabolism

1. Fumarate Hydratase, EC 4.2.1.2
   L-Malate ⇌ H2O + Fumarate  (cytosol)
   Genes: ccv:CCV52592_0433
2. Complex_II, EC 1.3.5.1
   Q + Succinate ⇌ QH2 + Fumarate  (cytosol)
   Genes: abae:CL176_02520
Subsystem: Citrate cycle (TCA cycle)

1. Sulfatide sulfohydrolase, EC 3.1.6.1, 3.1.6.8
   Sulfatide + H2O ⇌ Cerebroside + Sulfate + H+  (cytosol)
   Genes: vir:X953_15095
Subsystem: Sphingolipid metabolism

1. Estrone 3-sulfate sulfohydrolase, EC 3.1.6.1, 3.1.6.2
   Estrone 3-sulfate + H2O → Estrone + Sulfate + H+  (cytosol)
   Genes: vir:X953_15095
Subsystem: Steroid hormone biosynthesis

1. Udp-N-Acetyl-D-Glucosamine:Undecaprenyl-Phosphate N-Acetyl-D-Glucosamine Phosphotransferase, EC 2.7.8.33
   UDP-N-acetylglucosamine + Undecaprenylphosphate ⇌ Undecaprenyl diphospho N-acetyl-glucosamine + UMP  (cytosol)
   Genes: gur:Gura_3046
Subsystem: enterobacterial common antigen biosynthesis

1. Nadh:Menaquinone Oxidoreductase, EC 1.6.5.2
   mql7 + NADH + H+ ⇌ Menaquinol + NAD  (cytosol)
   Genes: nth:Nther_0880
2. Tyrosine Transaminase, EC 2.6.1.1, 2.6.1.5, 2.6.1.57
   L-Tyrosine + 2-Oxoglutarate ⇌ p-hydroxyphenylpyruvate + L-Glutamate  (cytosol)
   Genes: tpu:TPADAL_0223
Subsystem: Ubiquinone and other terpenoid-quinone biosynthesis

1. Pyruvate Dehydrogenase, EC 1.2.1.-, 1.2.1.M10, 1.2.4.1
   NAD + CoA + Pyruvate ⇌ NADH + CO2 + Acetyl-CoA  (cytosol)
   Genes: dsh:Dshi_0536
Subsystem: pyruvate fermentation to acetate and lactate I

1. ALAR, EC 5.1.1.1
   L-Alanine ⇌ D-Alanine  (cytosol)
   Genes: tpw:TPANIC_0681
2. ALAALAr, EC 6.3.2.4
   2 D-Alanine + ATP → ADP + Phosphate + H+ + Ala-Ala  (cytosol)
   Genes: tpa:TP_0670 or gme:Gmet_0415
Subsystem: D-Alanine metabolism

1. L-Arogenate hydro-lyase (decarboxylating), EC 4.2.1.51, 4.2.1.91
   Pretyrosine + H+ → L-Phenylalanine + H2O + CO2  (cytosol)
   Genes: pla:Plav_0286
2. Prephenate Dehydratase, EC 4.2.1.51, 4.2.1.91
   Prephenate + H+ → Phenylpyruvate + H2O + CO2  (cytosol)
   Genes: pla:Plav_0286
Subsystem: Phenylalanine, tyrosine and tryptophan biosynthesis

1. Adenylyl-Molybdopterin:Molybdate Molybdate Transferase (Amp-Forming), EC 2.10.1.1
   Molybdate + 5'-O-{[({[(5aR,8R,9aR)-2-amino-4-oxo-6-sulfanyl-7-sulfido-3,5,5a,8,9a,10-hexahydro-4H-pyrano[3,2-g]pteridin-8-yl]methoxy}phosphinato)oxy]phosphinato}adenosine + H+ ⇌ Mo-molybdopterin + H2O + AMP  (cytosol)
   Genes: iva:Isova_2221 or aai:AARI_04680
Subsystem: molybdenum cofactor biosynthesis

1. rxn04482
   (S)-4-Hydroxymandelate + FMN ⇌ FMNH2 + 4-Hydroxybenzoylformate  (cytosol)
   Genes: dgg:DGI_1415
Subsystem: Biosynthesis of vancomycin group antibiotics

1. Acyl-Coa:Sn-Glycerol-3-Phosphate 1-O-Acyltransferase, EC 2.3.1.15
   strcoa + Glycerol-3-phosphate ⇌ 1-octadecanoyl-sn-glycerol 3-phosphate + CoA  (cytosol)
Subsystem: superpathway of phospholipid biosynthesis I (bacteria)

1. L-Isoleucine:NAD+ oxidoreductase(deaminating), EC 1.4.1.9
   L-Isoleucine + H2O + NAD ⇌ 3MOP + NADH + NH3 + H+  (cytosol)
2. Pyruvate:2-Oxobutanoate Acetaldehydetransferase (Decarboxylating), EC 2.2.1.6
   Pyruvate + H+ + 2-Oxobutyrate ⇌ 2-Aceto-2-hydroxybutanoate + CO2  (cytosol)
Subsystem: Valine, leucine and isoleucine biosynthesis

1. benzene-1,4-diol synthase, EC 3.5.4.-
   p-Aminophenol + H2O + H+ ⇌ Quinol + NH3  (cytosol)
Subsystem: 4-aminophenol degradation

1. RXN-8926
   Isobutyryl-CoA + 2 Malonyl-acyl-carrierprotein- + 3 H2O + H+ ⇌ (E)-8-methyl-6-nonenoate + 4 O2 + CoA + 2 ACP  (cytosol)
2. rxn41088_c
   9 NADPH + 8 H+ + Isobutyryl-CoA + 2 Malonyl-acyl-carrierprotein- ⇌ 5 H2O + 9 NADP + CoA + 2 ACP + (E)-8-methyl-6-nonenoate  (cytosol)
Subsystem: capsaicin biosynthesis

1. aryl-ester hydrolase, EC 3.1.1.-, 3.1.1.2
   H2O + 4-Hydroxyphenylacetate ⇌ Acetate + Quinol  (cytosol)
Subsystem: Bisphenol degradation

1. Trans-Rxn0-239.Cp
   Nitrite [extracellular] + Nitrate [extracellular] ⇌ Nitrite [cytosol] + Nitrate [cytosol]
Subsystem: nitrate reduction I (denitrification)

1. Reduced Flavodoxin:Dinitrogen Oxidoreductase (Atp-Hydrolysing), EC 1.19.6.1
   H2O + ATP + 7 H+ + N2 + 6 Reduced-flavodoxins ⇌ ADP + Phosphate + 2 NH3 + 6 Oxidized-flavodoxins  (cytosol)
Subsystem: nitrogen fixation II (flavodoxin)

1. rxn47906_c, EC 1.21.4.2
   Ox-Thioredoxin + H2O + NH3 + Acetylphosphate ⇌ Red-Thioredoxin + Phosphate + Glycine + H+  (cytosol)
Subsystem: purine nucleobases degradation I (anaerobic)

1. rxn44034_c
   UDP-glucose + D-Glucose ⇌ UDP + TRHL  (cytosol)
Subsystem: trehalose biosynthesis VII

1. ATP:glycerol 3-phosphotransferase, EC 2.7.1.30
   ATP + Glycerol ⇌ ADP + H+ + Glycerol-3-phosphate  (cytosol)
Subsystem: Glycerolipid metabolism

1. rxn47974_c, EC 2.8.1.2
   Mercaptopyruvate + Red-Thioredoxin ⇌ Pyruvate + H+ + H2S + Ox-Thioredoxin  (cytosol)
Subsystem: L-cysteine degradation III

1. bifurcating [FeFe] hydrogenase, EC 1.12.1.4
   NAD + 2 H2 + 2 Oxidized-ferredoxins ⇌ NADH + 3 H+ + 2 Reduced-ferredoxins  (cytosol)
Subsystem: hydrogen production I

1. L-Lysine:Pyruvate Aminotransferase
   Pyruvate + L-Lysine ⇌ L-Alanine + Allysine  (cytosol)
Subsystem: L-lysine degradation IX

1. RXN-9458.ce
   2 Fe2+ [extracellular] ⇌ 2 Fe2+ [cytosol]
Subsystem: iron reduction and absorption

1. R09996
   2 NO ⇌ O2 + N2  (cytosol)
Subsystem: nitrite-dependent anaerobic methane oxidation

1. NITROGENASE-RXN, EC 1.18.6.1
   16 H2O + 16 ATP + N2 + 8 Reduced-ferredoxins ⇌ 16 ADP + 16 Phosphate + 2 NH3 + 6 H+ + H2 + 8 Oxidized-ferredoxins  (cytosol)
Subsystem: nitrogen fixation I (ferredoxin)

1. D-glucose transport in via proton symport
   D-Glucose [extracellular] + H+ [extracellular] ⇌ D-Glucose [cytosol] + H+ [cytosol]
Subsystem: 1,3-propanediol biosynthesis (engineered)